Cardiolipin Biosynthesis CL(22:5(4Z,7Z,10Z,13Z,16Z)/16:0/20:3(11Z,14Z,17Z)/18:4(6Z,9Z,12Z,15Z)) (SMP0683276)

Organism: Rattus norvegicus
Category: Metabolite Pathway / Metabolic

Description
Cardiolipin (CL) is an important component of the inner mitochondrial membrane where it constitutes about 20% of the total lipid composition. It is essential for the optimal function of numerous enzymes that are involved in mitochondrial energy metabolism (Wikipedia). Cardiolipin biosynthesis occurs mainly in the mitochondria, but there also exists an alternative synthesis route for CDP-diacylglycerol that takes place in the endoplasmic reticulum. This second route may supplement this pathway. All membrane-localized enzymes are coloured dark green in the image. First, dihydroxyacetone phosphate (or glycerone phosphate) from glycolysis is used by the cytosolic enzyme glycerol-3-phosphate dehydrogenase [NAD(+)] to synthesize sn-glycerol 3-phosphate. Second, the mitochondrial outer membrane enzyme glycerol-3-phosphate acyltransferase esterifies an acyl-group to the sn-1 position of sn-glycerol 3-phosphate to form 1-acyl-sn-glycerol 3-phosphate (lysophosphatidic acid or LPA). Third, the enzyme 1-acyl-sn-glycerol-3-phosphate acyltransferase converts LPA into phosphatidic acid (PA or 1,2-diacyl-sn-glycerol 3-phosphate) by esterifying an acyl-group to the sn-2 position of the glycerol backbone. PA is then transferred to the inner mitochondrial membrane to continue cardiolipin synthesis. Fourth, magnesium-dependent phosphatidate cytidylyltransferase catalyzes the conversion of PA into CDP-diacylglycerol. Fifth, CDP-diacylglycerol--glycerol-3-phosphate 3-phosphatidyltransferase synthesizes phosphatidylglycerophosphate (PGP). Sixth, phosphatidylglycerophosphatase and protein-tyrosine phosphatase dephosphorylates PGP to form phosphatidylglycerol (PG). Last, cardiolipin synthase catalyzes the synthesis of cardiolipin by transferring a phosphatidyl group from a second CDP-diacylglycerol to PG. It requires a divalent metal cation cofactor.

References
PMID 15057822, PMID 22673903, PMID 15489334, PMID 15632090